Cardiolipin Biosynthesis CL(8:0/8:0/13:0/24:0) (SMP0288394)

Organism: Homo sapiens
Category: Metabolite Pathway / Metabolic

Description:
Cardiolipin (CL) is an important component of the inner mitochondrial membrane where it constitutes about 20% of the total lipid composition. It is essential for the optimal function of numerous enzymes that are involved in mitochondrial energy metabolism (Wikipedia). Cardiolipin biosynthesis occurs mainly in the mitochondria, but there also exists an alternative synthesis route for CDP-diacylglycerol that takes place in the endoplasmic reticulum. This second route may supplement this pathway. All membrane-localized enzymes are coloured dark green in the image. First, dihydroxyacetone phosphate (or glycerone phosphate) from glycolysis is used by the cytosolic enzyme glycerol-3-phosphate dehydrogenase [NAD(+)] to synthesize sn-glycerol 3-phosphate. Second, the mitochondrial outer membrane enzyme glycerol-3-phosphate acyltransferase esterifies an acyl-group to the sn-1 position of sn-glycerol 3-phosphate to form 1-acyl-sn-glycerol 3-phosphate (lysophosphatidic acid or LPA). Third, the enzyme 1-acyl-sn-glycerol-3-phosphate acyltransferase converts LPA into phosphatidic acid (PA or 1,2-diacyl-sn-glycerol 3-phosphate) by esterifying an acyl-group to the sn-2 position of the glycerol backbone. PA is then transferred to the inner mitochondrial membrane to continue cardiolipin synthesis. Fourth, magnesium-dependent phosphatidate cytidylyltransferase catalyzes the conversion of PA into CDP-diacylglycerol. Fifth, CDP-diacylglycerol--glycerol-3-phosphate 3-phosphatidyltransferase synthesizes phosphatidylglycerophosphate (PGP). Sixth, phosphatidylglycerophosphatase and protein-tyrosine phosphatase dephosphorylates PGP to form phosphatidylglycerol (PG). Last, cardiolipin synthase catalyzes the synthesis of cardiolipin by transferring a phosphatidyl group from a second CDP-diacylglycerol to PG. It requires a divalent metal cation cofactor.

Proteins:
Glycerol-3-phosphate dehydrogenase [NAD(+)], cytoplasmic (GPD1, P21695); 1-Acyl-sn-glycerol-3-phosphate acyltransferase epsilon (AGPAT5, Q9NUQ2); Phosphatidate cytidylyltransferase 2 (CDS2, O95674); CDP-diacylglycerol--glycerol-3-phosphate 3-phosphatidyltransferase, mitochondrial (PGS1, Q32NB8); Phosphatidylglycerophosphatase and protein-tyrosine phosphatase 1 (PTPMT1, Q8WUK0); Cardiolipin synthase (CRLS1, Q9UJA2); Glycerol-3-phosphate acyltransferase

Genes in the diagram:
GPAM

Metabolites:
Coenzyme A; Cytidine monophosphate; Cytidine triphosphate; Dihydroxyacetone phosphate; Glycerol 3-phosphate; Hydrogen Ion; LysoPA(8:0/0:0); NAD; NADH; Octanoyl-CoA; PA(8:0/8:0); PG(16:0/16:0); Phosphate; Pyrophosphate; Water

Reactions among these elements:
1. Dihydroxyacetone phosphate + NADH => Glycerol 3-phosphate + NAD; catalysed by Glycerol-3-phosphate dehydrogenase [NAD(+)], cytoplasmic (GPD1)
2. Octanoyl-CoA + Glycerol 3-phosphate => Coenzyme A + LysoPA(8:0/0:0); catalysed by Glycerol-3-phosphate acyltransferase (GPAM)
3. LysoPA(8:0/0:0) + Octanoyl-CoA => Coenzyme A + PA(8:0/8:0); catalysed by 1-Acyl-sn-glycerol-3-phosphate acyltransferase epsilon

References:
PMID 16678169, PMID 21173190, PMID 22409430, PMID 18238778, PMID 16460752, PMID 24549054, PMID 7772607, PMID 14702039, PMID 17974005